blankName (saracardoso/Metabolic_Models): Cholesterol biosynthesis 1 (Bloch pathway)
Organism: Homo sapiens
27 reactions and 21 genes.

reaction | equation | compartment | EC | gene rule | PMID
MAR01440 | 2 H+ + HMG-CoA + 2 NADPH => (R)-mevalonate + CoA + 2 NADP+ | cytosol | 1.1.1.34 | HMGCR | 10698924, 11108725, 12454262, 3745272, 3883347
MAR01445 | (R)-mevalonate + ATP => (R)-5-phosphomevalonate + ADP + H+ | cytosol | 2.7.1.36 | MVK | 1377680, 14730012, 11108725, 11111075, 12121718, 14730012, 17180682, 7904598
MAR01448 | (R)-5-diphosphomevalonate + ADP <=> (R)-5-phosphomevalonate + ATP | cytosol | 2.7.4.2 | PMVK | 16519518, 14729858, 10191291, 11108725, 12121718, 14729858, 17180682, 8663599
MAR01454 | isopentenyl-pPP => dimethylallyl-PP | cytosol | 5.3.3.2 | IDI1 or IDI2 | 8806705, 11108725, 12121718, 17180682, 8806705
MAR01465 | PPi + presqualene-PP <=> 2 farnesyl-PP | cytosol | 2.5.1.21 | FDFT1 | 10896663, 11108725, 1527001, 17180682, 7864626, 8509416
MAR01467 | H+ + NADPH + presqualene-PP => NADP+ + PPi + squalene | cytosol | 2.5.1.21 | FDFT1 | 10896663, 10449533, 1527001, 7864626, 8509416
MAR01470 | H+ + NADPH + O2 + squalene => H2O + NADP+ + squalene 2,3-oxide | cytosol | 1.14.13.132 | SQLE | 10666321, 10484604, 10666321, 11108725, 7946524, 8993542
MAR01473 | squalene 2,3-oxide => lanosterol | cytosol | 5.4.99.7 | LSS | 8593458, 5918048, 10484604, 11108725, 7639730, 7946524, 8993542
MAR01477 | H+ + lanosterol + NADPH + O2 => 4,4-dimethyl-14alpha-hydroxymethyl-5alpha-cholesta-8,24-dien-3beta-ol + H2O + NADP+ | cytosol | 1.14.13.70 | CYP51A1 | -
MAR01478 | 4,4-dimethyl-14alpha-hydroxymethyl-5alpha-cholesta-8,24-dien-3beta-ol + H+ + NADPH + O2 => 4,4-dimethyl-14alpha-formyl-5alpha-cholesta-8,24-dien-3beta-ol + 2 H2O + NADP+ | cytosol | 1.14.13.70 | CYP51A1 | -
MAR01479 | 4,4-dimethyl-14alpha-formyl-5alpha-cholesta-8,24-dien-3beta-ol + NADPH + O2 => 4,4-dimethyl-5alpha-cholesta-8,14,24-trien-3beta-ol + formate + H2O + NADP+ | cytosol | 1.14.13.70 | CYP51A1 | 11111101
MAR01484 | 4,4-dimethyl-5alpha-cholesta-8,14,24-trien-3beta-ol + H+ + NADPH => 14-demethyllanosterol + NADP+ | cytosol | 1.3.1.70 | LBR or TM7SF2 | 16784888, 11969204, 7946524
MAR01490 | 14-demethyllanosterol + H+ + NADPH + O2 => 4alpha-hydroxymethyl-4beta-methyl-5alpha-cholesta-8,24-dien-3beta-ol + H2O + NADP+ | cytosol | 1.14.13.72 | MSMO1 or FAXDC2 | -
MAR01493 | 4alpha-hydroxymethyl-4beta-methyl-5alpha-cholesta-8,24-dien-3beta-ol + H+ + NADPH + O2 => 4alpha-formyl-4beta-methyl-5alpha-cholesta-8,24-dien-3beta-ol + 2 H2O + NADP+ | cytosol | 1.14.13.72 | MSMO1 or FAXDC2 | -
MAR01494 | 4alpha-formyl-4beta-methyl-5alpha-cholesta-8,24-dien-3beta-ol + H+ + NADPH + O2 => 4alpha-carboxy-4beta-methyl-5alpha-cholesta-8,24-dien-3beta-ol + H2O + NADP+ | cytosol | 1.14.13.72 | MSMO1 or FAXDC2 | -
MAR01495 | 4alpha-carboxy-4beta-methyl-5alpha-cholesta-8,24-dien-3beta-ol + NADP+ => 3-keto-4-methylzymosterol + CO2 + H+ + NADPH | cytosol | 1.1.1.170 | NSDHL or MAGEA2B or MAGEA2 | 10369263, 11969204, 12837764, 14506130, 7946524
MAR01500 | 3-keto-4-methylzymosterol + 3 H+ + NADP+ <=> 4alpha-methylzymosterol + NADPH | cytosol | 1.1.1.270 | HSD17B7 | 11969204, 10544267, 12732193, 12829805
MAR01502 | 4alpha-methylzymosterol + H+ + NADPH + O2 => 4alpha-hydroxymethyl-5alpha-cholesta-8,24-dien-3beta-ol + H2O + NADP+ | cytosol | 1.14.13.72 | MSMO1 or FAXDC2 | -
MAR01503 | 4alpha-hydroxymethyl-5alpha-cholesta-8,24-dien-3beta-ol + H+ + NADPH + O2 => 4alpha-formyl-5alpha-cholesta-8,24-dien-3beta-ol + 2 H2O + NADP+ | cytosol | 1.14.13.72 | MSMO1 or FAXDC2 | -
MAR01504 | 4alpha-formyl-5alpha-cholesta-8,24-dien-3beta-ol + H+ + NADPH + O2 => 4alpha-carboxy-5alpha-cholesta-8,24-dien-3beta-ol + H2O + NADP+ | cytosol | 1.14.13.72 | MSMO1 or FAXDC2 | -
MAR01505 | 4alpha-carboxy-5alpha-cholesta-8,24-dien-3beta-ol + NADP+ => 5alpha-cholesta-8,24-dien-3-one + CO2 + H+ + NADPH | cytosol | 1.1.1.170 | NSDHL | 14506130
MAR01509 | 5alpha-cholesta-8,24-dien-3-one + H+ + NADPH => NADP+ + zymosterol | cytosol | 1.1.1.270 | HSD17B7 | 11969204
MAR01512 | zymosterol => 5alpha-cholesta-7,24-dien-3beta-ol | cytosol | 5.3.3.5 | EBP | 10391218, 10391219, 12133002, 2422166, 7946524
MAR01516 | 5alpha-cholesta-7,24-dien-3beta-ol + H+ + NADPH + O2 => 7-dehydrodesmosterol + 2 H2O + NADP+ | cytosol | 1.14.21.6 | SC5D | 12189593, 12812989, 11969204
MAR01519 | 7-dehydrodesmosterol + H+ + NADPH => desmosterol + NADP+ | cytosol | 1.3.1.21 | DHCR7 | 9465114, 15670717, 9465114, 11111101
MAR01526 | desmosterol + H+ + NADPH => cholesterol + NADP+ | cytosol | 1.3.1.72 | DHCR24 | 11519011, 15670717, 7946524, 9465114
MAR01496 | 4alpha-carboxy-4beta-methyl-5alpha-cholesta-8,24-dien-3beta-ol + NAD+ => 3-keto-4-methylzymosterol + CO2 + H+ + NADH | cytosol | 1.1.1.170 | NSDHL | 14506130, 10369263, 11969204, 12837764, 14506130, 7946524 Closed in the default model.